Cardiolipin Biosynthesis CL(12:0/18:2(9Z,11Z)/i-19:0/i-19:0) (SMP0191327)

Organism: Homo sapiens
Category: Metabolite Pathway / Metabolic

Description:
Cardiolipin (CL) is an important component of the inner mitochondrial membrane where it constitutes about 20% of the total lipid composition. It is essential for the optimal function of numerous enzymes that are involved in mitochondrial energy metabolism (Wikipedia). Cardiolipin biosynthesis occurs mainly in the mitochondria, but there also exists an alternative synthesis route for CDP-diacylglycerol that takes place in the endoplasmic reticulum. This second route may supplement this pathway. All membrane-localized enzymes are coloured dark green in the image. First, dihydroxyacetone phosphate (or glycerone phosphate) from glycolysis is used by the cytosolic enzyme glycerol-3-phosphate dehydrogenase [NAD(+)] to synthesize sn-glycerol 3-phosphate. Second, the mitochondrial outer membrane enzyme glycerol-3-phosphate acyltransferase esterifies an acyl-group to the sn-1 position of sn-glycerol 3-phosphate to form 1-acyl-sn-glycerol 3-phosphate (lysophosphatidic acid or LPA). Third, the enzyme 1-acyl-sn-glycerol-3-phosphate acyltransferase converts LPA into phosphatidic acid (PA or 1,2-diacyl-sn-glycerol 3-phosphate) by esterifying an acyl-group to the sn-2 position of the glycerol backbone. PA is then transferred to the inner mitochondrial membrane to continue cardiolipin synthesis. Fourth, magnesium-dependent phosphatidate cytidylyltransferase catalyzes the conversion of PA into CDP-diacylglycerol. Fifth, CDP-diacylglycerol--glycerol-3-phosphate 3-phosphatidyltransferase synthesizes phosphatidylglycerophosphate (PGP). Sixth, phosphatidylglycerophosphatase and protein-tyrosine phosphatase dephosphorylates PGP to form phosphatidylglycerol (PG). Last, cardiolipin synthase catalyzes the synthesis of cardiolipin by transferring a phosphatidyl group from a second CDP-diacylglycerol to PG. It requires a divalent metal cation cofactor.

Reactions among these elements:
1. Dihydroxyacetone phosphate + NADH => Glycerol 3-phosphate + NAD; catalysed by Glycerol-3-phosphate dehydrogenase [NAD(+)], cytoplasmic (GPD1)
2. Lauroyl-CoA + Glycerol 3-phosphate => Coenzyme A + LysoPA(12:0/0:0); catalysed by Glycerol-3-phosphate acyltransferase (GPAM), glycerol-3-phosphate acyltransferase

Proteins:
Glycerol-3-phosphate dehydrogenase [NAD(+)], cytoplasmic (GPD1, P21695); 1-Acyl-sn-glycerol-3-phosphate acyltransferase epsilon (AGPAT5, Q9NUQ2); Phosphatidate cytidylyltransferase 2 (CDS2, O95674); CDP-diacylglycerol--glycerol-3-phosphate 3-phosphatidyltransferase, mitochondrial (PGS1, Q32NB8); Phosphatidylglycerophosphatase and protein-tyrosine phosphatase 1 (PTPMT1, Q8WUK0); Cardiolipin synthase (CRLS1, Q9UJA2); Glycerol-3-phosphate acyltransferase

Genes in the diagram:
GPAM

Metabolites:
(9Z,11Z)-Octadecadienoyl-CoA; CDP-DG(i-19:0/i-19:0); Coenzyme A; Cytidine monophosphate; Cytidine triphosphate; Dihydroxyacetone phosphate; Glycerol 3-phosphate; Hydrogen Ion; Lauroyl-CoA; LysoPA(12:0/0:0); NAD; NADH; PG(16:0/16:0); Phosphate; Pyrophosphate; Water

References:
PMID 16678169, PMID 21173190, PMID 22409430, PMID 16460752, PMID 24549054, PMID 7772607, PMID 14702039, PMID 17974005